lane821s003040_bin.1.o (franciscozorrilla/soil_auxo): Transport, Outer Membrane Porin
Organism: an organism or community that the file does not name
59 reactions and 1 gene.
The model file names no subsystems; reactions are grouped by the subsystem or pathway that their identifiers have in BiGG, VMH, KEGG or MetaCyc, so a group may be only a fragment of its pathway.

1. N-acetylmuramate transport via diffusion (extracellular to periplasm) (ACMUMtex)
   N-Acetylmuramate [extracellular space] => N-Acetylmuramate [periplasm]

2. Acetate transport via diffusion (extracellular to periplasm) (ACtex)
   Acetate [extracellular space] <=> Acetate [periplasm]
   Genes: k141_118_flag_0_multi_1301_7908_len_149416_90

3. L-alanine transport via diffusion (extracellular to periplasm) (ALAtex)
   L-Alanine [extracellular space] <=> L-Alanine [periplasm]

4. GlcNAc-anhMurNAc transport via diffusion (extracellular to periplasm) (ANHGMtex)
   N-Acetyl-D-glucosamine(anhydrous)N-Acetylmuramic acid [extracellular space] <=> N-Acetyl-D-glucosamine(anhydrous)N-Acetylmuramic acid [periplasm]

5. Butyrate transport via diffusion (extracellular to periplasm) (BUTtex)
   Butyrate (n-C4:0) [extracellular space] <=> Butyrate (n-C4:0) [periplasm]
   Genes: k141_118_flag_0_multi_1301_7908_len_149416_90

6. Calcium (Ca+2) transport via diffusion (extracellular to periplasm) (CA2tex), EC 3.6.3.8
   Calcium [extracellular space] <=> Calcium [periplasm]
   Genes: k141_118_flag_0_multi_1301_7908_len_149416_90

7. Cadmium (Cd+2) transport via diffusion (extracellular to periplasm) (CD2tex)
   Cadmium [extracellular space] <=> Cadmium [periplasm]
   Genes: k141_118_flag_0_multi_1301_7908_len_149416_90

8. L-Cysteinylglycine transport via diffusion (extracellular to periplasm) (CGLYtex)
   Cys Gly [extracellular space] <=> Cys Gly [periplasm]

9. Chloride (Cl-1) transport via diffusion (extracellular to periplasm) (CLtex)
   Chloride [extracellular space] <=> Chloride [periplasm]
   Genes: k141_118_flag_0_multi_1301_7908_len_149416_90

10. CO2 transport via diffusion (extracellular to periplasm) (CO2tex)
   CO2 [extracellular space] <=> CO2 [periplasm]
   Genes: k141_118_flag_0_multi_1301_7908_len_149416_90 (can also be spontaneous)

11. Cobalt (Co+2) transport via diffusion (extracellular to periplasm) (COBALT2tex)
   Co2+ [extracellular space] <=> Co2+ [periplasm]
   Genes: k141_118_flag_0_multi_1301_7908_len_149416_90

12. Copper (Cu+2) transport via diffusion (extracellular to periplasm) (CU2tex)
   Copper [extracellular space] <=> Copper [periplasm]
   Genes: k141_118_flag_0_multi_1301_7908_len_149416_90

13. L-cysteine transport via diffusion (extracellular to periplasm) (CYStex)
   L-Cysteine [extracellular space] <=> L-Cysteine [periplasm]

14. Ethanol transport via diffusion (extracellular to periplasm) (ETOHtex)
   Ethanol [extracellular space] <=> Ethanol [periplasm]
   Genes: k141_118_flag_0_multi_1301_7908_len_149416_90

15. Iron (II) transport via diffusion (extracellular to periplasm) (FE2tex)
   Fe2+ [extracellular space] <=> Fe2+ [periplasm]
   Genes: k141_118_flag_0_multi_1301_7908_len_149416_90

16. Iron (III) transport via diffusion (extracellular to periplasm) (FE3tex)
   Iron (Fe3+) [extracellular space] <=> Iron (Fe3+) [periplasm]
   Genes: k141_118_flag_0_multi_1301_7908_len_149416_90

17. Formate transport via diffusion (extracellular to periplasm) (FORtex)
   Formate [extracellular space] <=> Formate [periplasm]
   Genes: k141_118_flag_0_multi_1301_7908_len_149416_90

18. D-fructuronate transport via diffusion (extracellular) (FRUURtex)
   D-Fructuronate [extracellular space] <=> D-Fructuronate [periplasm]

19. Glycero-3-phosphocholine transport via diffusion (extracellular to periplasm) (G3PCtex)
   Sn-Glycero-3-phosphocholine [extracellular space] <=> Sn-Glycero-3-phosphocholine [periplasm]

20. Glycerophoglycerol transport via diffusion (extracellular to periplasm) (G3PGtex)
   Glycerophosphoglycerol [extracellular space] <=> Glycerophosphoglycerol [periplasm]

21. L-glutamate transport via diffusion (extracellular to periplasm) (GLUtex)
   L-Glutamate [extracellular space] <=> L-Glutamate [periplasm]

22. Glycine betaine transport via diffusion (extracellular to periplasm) (GLYBtex)
   Glycine betaine [extracellular space] <=> Glycine betaine [periplasm]

23. Glycerol transport via diffusion (extracellular to periplasm) (GLYCtex)
   Glycerol [extracellular space] <=> Glycerol [periplasm]
   Genes: k141_118_flag_0_multi_1301_7908_len_149416_90

24. H2O transport via diffusion (extracellular to periplasm) (H2Otex)
   H2O [extracellular space] <=> H2O [periplasm]
   Genes: k141_118_flag_0_multi_1301_7908_len_149416_90 (can also be spontaneous)

25. Hydrogen transport via diffusion (extracellular to periplasm) (H2tex)
   Hydrogen [extracellular space] <=> Hydrogen [periplasm]
   Genes: k141_118_flag_0_multi_1301_7908_len_149416_90

26. Hypoxanthine transport via diffusion (extracellular to periplasm) (HYXNtex)
   Hypoxanthine [extracellular space] <=> Hypoxanthine [periplasm]
   Genes: k141_118_flag_0_multi_1301_7908_len_149416_90

27. Proton transport via diffusion (extracellular to periplasm) (Htex)
   H+ [extracellular space] <=> H+ [periplasm]
   Genes: k141_118_flag_0_multi_1301_7908_len_149416_90

28. L-isoleucine transport via diffusion (extracellular to periplasm) (ILEtex)
   L-Isoleucine [extracellular space] <=> L-Isoleucine [periplasm]
   Genes: k141_118_flag_0_multi_1301_7908_len_149416_90

29. Potassium transport via diffusion (extracellular to periplasm) (Ktex)
   Potassium [extracellular space] <=> Potassium [periplasm]
   Genes: k141_118_flag_0_multi_1301_7908_len_149416_90

30. L-alanyl-L-glutamate transport via diffusion (extracellular to periplasm) (LALALGLUtex)
   L-alanine-L-glutamate [extracellular space] <=> L-alanine-L-glutamate [periplasm]

31. L-leucine transport via diffusion (extracellular to periplasm) (LEUtex)
   L-Leucine [extracellular space] <=> L-Leucine [periplasm]
   Genes: k141_118_flag_0_multi_1301_7908_len_149416_90

32. L-lysine transport via diffusion (extracellular to periplasm) (LYStex)
   L-Lysine [extracellular space] <=> L-Lysine [periplasm]
   Genes: k141_118_flag_0_multi_1301_7908_len_149416_90

33. Methanol transport via diffusion (extracellular to periplasm) (MEOHtex)
   Methanol [extracellular space] <=> Methanol [periplasm]
   Genes: k141_118_flag_0_multi_1301_7908_len_149416_90 (can also be spontaneous)

34. L-methionine transport via diffusion (extracellular to periplasm) (METtex)
   L-Methionine [extracellular space] <=> L-Methionine [periplasm]

35. Magnesium (Mg+2) transport via diffusion (extracellular to periplasm) (MG2tex)
   Magnesium [extracellular space] <=> Magnesium [periplasm]
   Genes: k141_118_flag_0_multi_1301_7908_len_149416_90

36. Mannitol transport via diffusion (extracellular to periplasm) (MNLtex)
   D-Mannitol [extracellular space] <=> D-Mannitol [periplasm]

37. Manganese (Mn+2) transport via diffusion (extracellular to periplasm) (MNtex)
   Manganese [extracellular space] <=> Manganese [periplasm]
   Genes: k141_118_flag_0_multi_1301_7908_len_149416_90

38. Molybdate transport via diffusion (extracellular to periplasm) (MOBDtex)
   Molybdate [extracellular space] <=> Molybdate [periplasm]
   Genes: k141_118_flag_0_multi_1301_7908_len_149416_90

39. Methanesulfonate transport via diffusion (extracellular to periplasm) (MSO3tex)
   Methanesulfonate [extracellular space] <=> Methanesulfonate [periplasm]
   Genes: k141_118_flag_0_multi_1301_7908_len_149416_90

40. Sodium transport via diffusion (extracellular to periplasm) (NAtex)
   Sodium [extracellular space] <=> Sodium [periplasm]
   Genes: k141_118_flag_0_multi_1301_7908_len_149416_90

41. Ammonia transport via diffusion (extracellular to periplasm) (NH4tex)
   Ammonium [extracellular space] <=> Ammonium [periplasm]
   Genes: k141_118_flag_0_multi_1301_7908_len_149416_90 (can also be spontaneous)

42. Nickel transport via diffusion (extracellular to periplasm) (NI2tex)
   Nickel [extracellular space] <=> Nickel [periplasm]
   Genes: k141_118_flag_0_multi_1301_7908_len_149416_90

43. Nitrite transport via diffusion (extracellular to periplasm) (NO2tex)
   Nitrite [extracellular space] <=> Nitrite [periplasm]
   Genes: k141_118_flag_0_multi_1301_7908_len_149416_90

44. Nitrate transport via diffusion (extracellular to periplasm) (NO3tex)
   Nitrate [extracellular space] <=> Nitrate [periplasm]
   Genes: k141_118_flag_0_multi_1301_7908_len_149416_90

45. Oxygen transport via diffusion (extracellular to periplasm) (O2tex)
   O2 [extracellular space] <=> O2 [periplasm]
   Genes: none (spontaneous)

46. Phosphate transport via diffusion (extracellular to periplasm) (PItex)
   Phosphate [extracellular space] <=> Phosphate [periplasm]
   Genes: k141_118_flag_0_multi_1301_7908_len_149416_90

47. Propionate transport via diffusion (PPAtex)
   Propionate (n-C3:0) [extracellular space] <=> Propionate (n-C3:0) [periplasm]
   Genes: k141_118_flag_0_multi_1301_7908_len_149416_90

48. L-Prolinylglycine transport via diffusion (extracellular to periplasm) (PROGLYtex)
   L-Prolinylglycine [extracellular space] <=> L-Prolinylglycine [periplasm]

49. Putrescine transport via diffusion (extracellular to periplasm) (PTRCtex)
   Putrescine [extracellular space] <=> Putrescine [periplasm]

50. Pyruvate transport via diffusion (extracellular to periplasm) (PYRtex)
   Pyruvate [extracellular space] <=> Pyruvate [periplasm]
   Genes: k141_118_flag_0_multi_1301_7908_len_149416_90

51. Ribose transport via diffusion (extracellular to periplasm) (RIBtex)
   D-Ribose [extracellular space] <=> D-Ribose [periplasm]

52. Sulfite transport via diffusion (extracellular to periplasm) (SO3tex)
   Sulfite [extracellular space] <=> Sulfite [periplasm]
   Genes: k141_118_flag_0_multi_1301_7908_len_149416_90

53. Sulfate transport via diffusion (extracellular to periplasm) (SO4tex)
   Sulfate [extracellular space] <=> Sulfate [periplasm]
   Genes: k141_118_flag_0_multi_1301_7908_len_149416_90

54. Spermidine transport via diffusion (extracellular to periplasm) (SPMDtex)
   Spermidine [extracellular space] <=> Spermidine [periplasm]

55. Taurine transport via diffusion (extracellular to periplasm) (TAURtex)
   Taurine [extracellular space] <=> Taurine [periplasm]
   Genes: k141_118_flag_0_multi_1301_7908_len_149416_90

56. L-threonine transport via diffusion (extracellular to periplasm) (THRtex)
   L-Threonine [extracellular space] <=> L-Threonine [periplasm]

57. Thiosulfate transport via diffusion (extracellular to periplasm) (TSULtex)
   Thiosulfate [extracellular space] <=> Thiosulfate [periplasm]
   Genes: k141_118_flag_0_multi_1301_7908_len_149416_90

58. L-valine transport via diffusion (extracellular to periplasm) (VALtex)
   L-Valine [extracellular space] <=> L-Valine [periplasm]
   Genes: k141_118_flag_0_multi_1301_7908_len_149416_90

59. Zinc (Zn+2) transport via diffusion (extracellular to periplasm) (Zn2tex)
   Zinc [extracellular space] <=> Zinc [periplasm]
   Genes: k141_118_flag_0_multi_1301_7908_len_149416_90